# Cardiolipin Biosynthesis CL(a-13:0/i-20:0/i-17:0/a-21:0)[rac] (PW498712)

Organism: Homo sapiens
Category: Metabolic

## Description
Cardiolipin (CL) is an important component of the inner mitochondrial membrane where it constitutes about 20% of the total lipid composition. It is essential for the optimal function of numerous enzymes that are involved in mitochondrial energy metabolism (Wikipedia). Cardiolipin biosynthesis occurs mainly in the mitochondria, but there also exists an alternative synthesis route for CDP-diacylglycerol that takes place in the endoplasmic reticulum. This second route may supplement this pathway. All membrane-localized enzymes are coloured dark green in the image. First, dihydroxyacetone phosphate (or glycerone phosphate) from glycolysis is used by the cytosolic enzyme glycerol-3-phosphate dehydrogenase [NAD(+)] to synthesize sn-glycerol 3-phosphate. Second, the mitochondrial outer membrane enzyme glycerol-3-phosphate acyltransferase esterifies an acyl-group to the sn-1 position of sn-glycerol 3-phosphate to form 1-acyl-sn-glycerol 3-phosphate (lysophosphatidic acid or LPA). Third, the enzyme 1-acyl-sn-glycerol-3-phosphate acyltransferase converts LPA into phosphatidic acid (PA or 1,2-diacyl-sn-glycerol 3-phosphate) by esterifying an acyl-group to the sn-2 position of the glycerol backbone. PA is then transferred to the inner mitochondrial membrane to continue cardiolipin synthesis. Fourth, magnesium-dependent phosphatidate cytidylyltransferase catalyzes the conversion of PA into CDP-diacylglycerol. Fifth, CDP-diacylglycerol--glycerol-3-phosphate 3-phosphatidyltransferase synthesizes phosphatidylglycerophosphate (PGP). Sixth, phosphatidylglycerophosphatase and protein-tyrosine phosphatase dephosphorylates PGP to form phosphatidylglycerol (PG). Last, cardiolipin synthase catalyzes the synthesis of cardiolipin by transferring a phosphatidyl group from a second CDP-diacylglycerol to PG. It requires a divalent metal cation cofactor.

## Reactions among these elements
1. Dihydroxyacetone phosphate + NADH => Glycerol 3-phosphate + NAD; enzyme: Glycerol-3-phosphate dehydrogenase [NAD(+)], cytoplasmic (GPD1)
2. Anteisotridecanoyl-CoA + Glycerol 3-phosphate => Coenzyme A + LysoPA(a-13:0/0:0); enzyme: Glycerol-3-phosphate acyltransferase (GPAM)
3. LysoPA(a-13:0/0:0) + Isoeicosanoyl-CoA => PA(a-13:0/i-20:0) + Coenzyme A; enzyme: 1-Acyl-sn-glycerol-3-phosphate acyltransferase epsilon (AGPAT5)
4. Cytidine triphosphate + PA(a-13:0/i-20:0) => Pyrophosphate + CDP-DG(a-13:0/i-20:0); enzyme: Phosphatidate cytidylyltransferase 2 (CDS2)
5. CDP-DG(a-13:0/i-20:0) + Glycerol 3-phosphate => PGP(a-13:0/i-20:0) + Cytidine monophosphate; enzyme: CDP-diacylglycerol--glycerol-3-phosphate 3-phosphatidyltransferase, mitochondrial (PGS1)

## Proteins
Glycerol-3-phosphate dehydrogenase [NAD(+)], cytoplasmic (GPD1, P21695); 1-Acyl-sn-glycerol-3-phosphate acyltransferase epsilon (AGPAT5, Q9NUQ2); Phosphatidate cytidylyltransferase 2 (CDS2, O95674); CDP-diacylglycerol--glycerol-3-phosphate 3-phosphatidyltransferase, mitochondrial (PGS1, Q32NB8); Phosphatidylglycerophosphatase and protein-tyrosine phosphatase 1 (PTPMT1, Q8WUK0); Cardiolipin synthase (CRLS1, Q9UJA2); Glycerol-3-phosphate acyltransferase

## Genes in the diagram
GPAM

## Metabolites
Anteisotridecanoyl-CoA; CDP-DG(a-13:0/i-20:0); CDP-DG(i-17:0/a-21:0); Coenzyme A; Cytidine monophosphate; Cytidine triphosphate; Dihydroxyacetone phosphate; Glycerol 3-phosphate; Hydrogen Ion; Isoeicosanoyl-CoA; LysoPA(a-13:0/0:0); NAD; NADH; PA(a-13:0/i-20:0); PG(16:0/16:0); PGP(a-13:0/i-20:0); Phosphate; Pyrophosphate; Water

## References
PMID 16678169, PMID 21173190, PMID 22409430